C5-Branched dibasic acid metabolism in Methanothermobacter marburgensis (strain DSM 2133 / 14651 / NBRC 100331 / OCM 82 / Marburg)
Subsystem of Path2Models BMID000000141486, a genome-scale metabolic model of Methanothermobacter marburgensis (strain DSM 2133 / 14651 / NBRC 100331 / OCM 82 / Marburg). It holds 5 reactions and 10 genes.
The model assigns no subsystems; reactions are grouped by the KEGG pathway of their KEGG reaction, so a group may be only a fragment of its pathway. Arrows are two-way because the pipeline did not curate directions.

reaction | equation | compartment | EC | gene rule | PMID
MNXR15483_i: R03898 | H2O + citraconate(2-) <=> D-erythro-3-methylmalate(2-) | intracellular | 4.2.1.35 | hacB [MTBMA_c12270] or hacA [MTBMA_c17720] or MTBMA_RS08660 [MTBMA_c17730] | -
MNXR14719_i: (2R,3S)-3-methylmalate:NAD+ oxidoreductase | NADH(2-) + CO(2) + 2-oxobutanoate <=> D-erythro-3-methylmalate(2-) + NAD(+) | intracellular | 1.1.1.85, 1.1.1.n5 | MTBMA_RS08665 [MTBMA_c17740] | -
MNXR7636_i: (R)-2-Methylmalate hydro-lyase | H2O + citraconate(2-) <=> D-citramalate(2-) | intracellular | 4.2.1.35 | hacB [MTBMA_c12270] or hacA [MTBMA_c17720] or MTBMA_RS08660 [MTBMA_c17730] | -
MNXR392_i: pyruvate:pyruvate acetaldehydetransferase (decarboxylating) | H(+) + 2 pyruvate <=> CO(2) + 2-acetyllactate | intracellular | 2.2.1.6, 4.1.3.18 | ilvN [MTBMA_c00300] or MTBMA_RS00155 [MTBMA_c00310] or MTBMA_RS00930 [MTBMA_c01890] or MTBMA_RS09215 [MTBMA_c08690] | -
MNXR3139_i: Itaconate:CoA ligase (ADP-forming) | CoA + itaconate(2-) + ATP <=> itaconyl-CoA(5-) + ADP + phosphate | intracellular | 6.2.1.5 | sucD [MTBMA_c09510] or sucC [MTBMA_c14180] | -

Genes: hacB, hacA, MTBMA_RS08660, MTBMA_RS08665, ilvN, MTBMA_RS00155, MTBMA_RS00930, MTBMA_RS09215, sucD, sucC